O-Antigen nucleotide sugar biosynthesis - Paenarthrobacter sp. YJN-5
KEGG pathway payj00541
Organism: Paenarthrobacter sp. YJN-5 (Prokaryotes > Bacteria > Actinomycetota > Paenarthrobacter)
The steps and any description are KEGG's general ones. This genome's genes are matched to them by orthology.
Only part of this genome's gene assignments is listed here.
Class: Metabolism > Glycan biosynthesis and metabolism

dTDP-L-Rha biosynthesis, Glc-1P => dTDP-L-Rha (module M00793, complete in this genome):
Step 1: D-Glucose 1-phosphate => dTDP-glucose. dTTP + D-Glucose 1-phosphate <=> Diphosphate + dTDP-glucose (R02328, EC 2.7.7.24). Catalysed by glucose-1-phosphate thymidylyltransferase: rfbA (HMI59_11050).
Step 2: dTDP-glucose => dTDP-4-oxo-6-deoxy-D-glucose. dTDP-glucose <=> dTDP-4-oxo-6-deoxy-D-glucose + H2O (R06513, EC 4.2.1.46). Catalysed by dTDP-glucose 4,6-dehydratase: rfbB (HMI59_11055).
Step 3: dTDP-4-oxo-6-deoxy-D-glucose => dTDP-4-dehydro-beta-L-rhamnose. Reaction R06514.
Step 4: dTDP-4-dehydro-beta-L-rhamnose => dTDP-L-rhamnose. Reaction R02777.

ADP-LDmanHep biosynthesis, sedoheptulose-7P => ADP-LDmanHep (module M00064, partly present):
Step 1: Sedoheptulose 7-phosphate <=> D-glycero-beta-D-manno-Heptose 7-phosphate (R05645, EC 5.3.1.28). Catalysed by D-sedoheptulose 7-phosphate isomerase: HMI59_20595.
Step 2: D-glycero-beta-D-manno-Heptose 7-phosphate => D-glycero-beta-D-manno-Heptose 1,7-bisphosphate. ATP + D-glycero-beta-D-manno-Heptose 7-phosphate <=> ADP + D-glycero-beta-D-manno-Heptose 1,7-bisphosphate (R05646, EC 2.7.1.167). Catalysed by D-beta-D-heptose 7-phosphate kinase / D-beta-D-heptose 1-phosphate adenosyltransferase: rfaE2 (HMI59_20575), rfaE2 (HMI59_20590).
Step 3: D-glycero-beta-D-manno-Heptose 1,7-bisphosphate => D-glycero-beta-D-manno-Heptose 1-phosphate. D-glycero-beta-D-manno-Heptose 1,7-bisphosphate + H2O <=> D-glycero-beta-D-manno-Heptose 1-phosphate + Orthophosphate (R05647, EC 3.1.3.82). Catalysed by D-glycero-D-manno-heptose 1,7-bisphosphate phosphatase: HMI59_20615.
Step 4: D-glycero-beta-D-manno-Heptose 1-phosphate => ADP-D-glycero-beta-D-manno-heptose. ATP + D-glycero-beta-D-manno-Heptose 1-phosphate <=> Diphosphate + ADP-D-glycero-beta-D-manno-heptose (R05644, EC 2.7.7.70). Catalysed by D-beta-D-heptose 7-phosphate kinase / D-beta-D-heptose 1-phosphate adenosyltransferase: rfaE2.
Step 5: ADP-D-glycero-beta-D-manno-heptose => ADP-L-glycero-beta-D-manno-heptose. Reaction R05176.

GDP-DDmanHep biosynthesis, sedoheptulose-7P => GDP-DDmanHep (module M01028, partly present):
Step 1: Sedoheptulose 7-phosphate <=> D-glycero-alpha-D-manno-Heptose 7-phosphate (R09769, EC 5.3.1.28). Catalysed by D-sedoheptulose 7-phosphate isomerase: HMI59_20595.
Step 2: D-glycero-alpha-D-manno-Heptose 7-phosphate => D-glycero-alpha-D-manno-Heptose 1,7-bisphosphate. Reaction R09770.
Step 3: D-glycero-alpha-D-manno-Heptose 1,7-bisphosphate => D-glycero-alpha-D-manno-Heptose 1-phosphate. D-glycero-alpha-D-manno-Heptose 1,7-bisphosphate + H2O <=> D-glycero-alpha-D-manno-Heptose 1-phosphate + Orthophosphate (R09771, EC 3.1.3.83). Catalysed by D-glycero-D-manno-heptose 1,7-bisphosphate phosphatase: HMI59_20615.
Step 4: D-glycero-alpha-D-manno-Heptose 1-phosphate => GDP-D-glycero-alpha-D-manno-heptose. Reaction R09772.

Further reactions:
UDP-N-acetyl-alpha-D-glucosamine <=> UDP-N-acetyl-D-mannosamine (R00420, EC 5.1.3.14). Catalysed by UDP-N-acetylglucosamine 2-epimerase (non-hydrolysing): wecB (HMI59_05240).
D-Glucose 1-phosphate <=> UDP-glucose. UTP + D-Glucose 1-phosphate <=> Diphosphate + UDP-glucose (R00289, EC 2.7.7.9). Catalysed by UTP--glucose-1-phosphate uridylyltransferase: galU (HMI59_05085), galU (HMI59_06600).
N-Acetyl-alpha-D-glucosamine 1-phosphate => UDP-N-acetyl-alpha-D-glucosamine. UTP + N-Acetyl-alpha-D-glucosamine 1-phosphate <=> Diphosphate + UDP-N-acetyl-alpha-D-glucosamine (R00416, EC 2.7.7.23). Catalysed by bifunctional UDP-N-acetylglucosamine pyrophosphorylase / glucosamine-1-phosphate N-acetyltransferase: glmU (HMI59_15000).

Modules complete in this genome:
dTDP-L-Rha biosynthesis, Glc-1P => dTDP-L-Rha (M00793)
UDP-ManNAcA biosynthesis, UDP-GlcNAc => UDP-ManNAcA (M01014)
